Pathway: Inositol phosphate metabolism - Bibersteinia trehalosi USDA-ARS-USMARC-190
KEGG pathway btra00562
Organism: Bibersteinia trehalosi USDA-ARS-USMARC-190 (Prokaryotes > Bacteria > other Gammaproteobacteria > Bibersteinia)
Derived from the reference map by orthology, which does not show that the pathway is active here.
Class: Metabolism > Carbohydrate metabolism

## Reactions
1D-myo-Inositol 3-phosphate => myo-Inositol. 1D-myo-Inositol 3-phosphate + H2O <=> myo-Inositol + Orthophosphate (R01187, EC 3.1.3.25). Catalysed by myo-inositol-1(or 4)-monophosphatase: F544_7500.
Inositol 1-phosphate => myo-Inositol. Inositol 1-phosphate + H2O <=> myo-Inositol + Orthophosphate (R01185, EC 3.1.3.25). Catalysed by myo-inositol-1(or 4)-monophosphatase: F544_7500.
myo-Inositol <=> 2,4,6/3,5-Pentahydroxycyclohexanone. myo-Inositol + NAD+ <=> 2,4,6/3,5-Pentahydroxycyclohexanone + NADH + H+ (R01183, EC 1.1.1.18). Catalysed by myo-inositol 2-dehydrogenase / D-chiro-inositol 1-dehydrogenase: F544_22970.
2,4,6/3,5-Pentahydroxycyclohexanone <=> 3D-3,5/4-Trihydroxycyclohexane-1,2-dione. 2,4,6/3,5-Pentahydroxycyclohexanone <=> 3D-3,5/4-Trihydroxycyclohexane-1,2-dione + H2O (R02782, EC 4.2.1.44). Catalysed by inosose dehydratase: F544_22980.
3D-3,5/4-Trihydroxycyclohexane-1,2-dione => 5-Deoxy-D-glucuronate. 3D-3,5/4-Trihydroxycyclohexane-1,2-dione + H2O <=> 5-Deoxy-D-glucuronate (R08603, EC 3.7.1.22). Catalysed by 3D-(3,5/4)-trihydroxycyclohexane-1,2-dione acylhydrolase (decyclizing): F544_22990.
5-Deoxy-D-glucuronate <=> 2-Deoxy-5-keto-D-gluconic acid (R08503, EC 5.3.1.30). Catalysed by 5-deoxy-glucuronate isomerase: F544_22910.
2-Deoxy-5-keto-D-gluconic acid => 2-Deoxy-5-keto-D-gluconic acid 6-phosphate. 2-Deoxy-5-keto-D-gluconic acid + ATP <=> 2-Deoxy-5-keto-D-gluconic acid 6-phosphate + ADP (R05661, EC 2.7.1.92). Catalysed by 5-dehydro-2-deoxygluconokinase: F544_23000.
3-Oxopropanoate => Acetyl-CoA. 3-Oxopropanoate + CoA + NAD+ <=> Acetyl-CoA + CO2 + NADH + H+ (R00705, EC 1.2.1.18, 1.2.1.27). Catalysed by malonate-semialdehyde dehydrogenase (acetylating) / methylmalonate-semialdehyde dehydrogenase: F544_22920.
3-Oxopropanoate => Acetyl-CoA. 3-Oxopropanoate + CoA + NADP+ <=> Acetyl-CoA + CO2 + NADPH + H+ (R00706, EC 1.2.1.18). Catalysed by malonate-semialdehyde dehydrogenase (acetylating) / methylmalonate-semialdehyde dehydrogenase: F544_22920.
Glycerone phosphate => D-Glyceraldehyde 3-phosphate. D-Glyceraldehyde 3-phosphate <=> Glycerone phosphate (R01015, EC 5.3.1.1). Catalysed by triosephosphate isomerase (TIM): F544_20340.
myo-Inositol 4-phosphate => myo-Inositol. myo-Inositol 4-phosphate + H2O <=> myo-Inositol + Orthophosphate (R01186, EC 3.1.3.25). Catalysed by myo-inositol-1(or 4)-monophosphatase: F544_7500.
1D-chiro-Inositol <=> 1-Keto-D-chiro-inositol. 1D-chiro-Inositol + NAD+ <=> 1-Keto-D-chiro-inositol + NADH + H+ (R09951, EC 1.1.1.369). Catalysed by myo-inositol 2-dehydrogenase / D-chiro-inositol 1-dehydrogenase: F544_22970.
